168471.0 (lanl/friendlyNets): molybdenum cofactor biosynthesis
Organism: Laribacter hongkongensis
7 reactions and 7 genes.
The model file names no subsystems; reactions are grouped by the subsystem or pathway that their identifiers have in BiGG, VMH, KEGG or MetaCyc, so a group may be only a fragment of its pathway.

- Carboxyadenylated-MPT-synthases + PPi -> MPT-Synthases + ATP in the cytosol. adenylyltransferase and sulfurtransferase MOCS3 (EC 2.7.7.80), encoded by WP_012695548.1.
- Molybdopterin + 2 MPT-Synthases -> H2O + 8-amino-2,12,12-trihydroxy-4,4a,5a,6,9,10,11,11a,12,12a-decahydro-[1,3,2]dioxaphosphinino[4',5':5,6]pyrano[3,2-g]pteridine 2-oxide + 2 Thiocarboxylated-MPT-synthases in the cytosol. thiocarboxylated molybdopterin synthase:cyclic pyranopterin monophosphate sulfurtransferase (EC 2.8.1.12), encoded by WP_088859782.1.
- 8-amino-2,12,12-trihydroxy-4,4a,5a,6,9,10,11,11a,12,12a-decahydro-[1,3,2]dioxaphosphinino[4',5':5,6]pyrano[3,2-g]pteridine 2-oxide + 2 Thiocarboxylated-MPT-synthases + H2O <-> Molybdopterin + 2 C-terminal Gly-Gly residue + 4 H+ in the cytosol. rxn41896_c0 (EC 2.8.1.12), encoded by WP_088859782.1.
- ATP + Molybdopterin <-> PPi + 5'-O-{[({[(5aR,8R,9aR)-2-amino-4-oxo-6-sulfanyl-7-sulfido-3,5,5a,8,9a,10-hexahydro-4H-pyrano[3,2-g]pteridin-8-yl]methoxy}phosphinato)oxy]phosphinato}adenosine in the cytosol. ATP:molybdopterin adenylyltransferase (EC 2.7.7.75), encoded by WP_012696925.1.
- Molybdate + 5'-O-{[({[(5aR,8R,9aR)-2-amino-4-oxo-6-sulfanyl-7-sulfido-3,5,5a,8,9a,10-hexahydro-4H-pyrano[3,2-g]pteridin-8-yl]methoxy}phosphinato)oxy]phosphinato}adenosine + H+ -> Mo-molybdopterin + H2O + AMP in the cytosol. adenylyl-molybdopterin:molybdate molybdate transferase (AMP-forming) (EC 2.10.1.1), encoded by WP_088861171.1.
- H2O + (8S)-3',8-cyclo-7,8-dihydroguanosine 5'-triphosphate <-> PPi + 8-amino-2,12,12-trihydroxy-4,4a,5a,6,9,10,11,11a,12,12a-decahydro-[1,3,2]dioxaphosphinino[4',5':5,6]pyrano[3,2-g]pteridine 2-oxide in the cytosol. rxn45996_c0 (EC 4.6.1.17), encoded by WP_088861681.1.
- A(H2) + S-Adenosyl-L-methionine + GTP <-> an oxidized electron carrier + (8S)-3',8-cyclo-7,8-dihydroguanosine 5'-triphosphate + L-Methionine + H+ + 5'-Deoxyadenosine in the cytosol. rxn45425_c0 (EC 4.1.99.22), encoded by WP_088860038.1 or WP_088860589.1.